Alanine and aspartate metabolism in Streptococcus mutans TCI 256
Subsystem of AGORA2 Streptococcus mutans TCI 256, a genome-scale metabolic model of Streptococcus mutans TCI 256, version 2.01. It holds 8 reactions and 13 genes.

- L-alanine <=> D-alanine in the cytosol. Alanine Racemase (EC 5.1.1.1), encoded by KAU_RS0108145 or WP_002263464.1.
- 2 D-alanine + ATP => ADP + D-Alanyl-D-alanine + H+ + phosphate in the cytosol. D-alanine--D-alanine ligase (EC 6.3.2.4), no gene assigned.
- N-acetyl-L-aspartate(2-) + H2O => Acetate + L-aspartate in the cytosol. N-Acetyl-L-Aspartate Amidohydrolase (EC 3.5.1.15), encoded by KAU_RS0108100.
- L-aspartate + ATP + L-citrulline => AMP + N(omega)-(L-Arginino)succinate + H+ + Diphosphate in the cytosol. Argininosuccinate Synthase (EC 6.3.4.5), encoded by KAU_RS0101460 or WP_002264885.1.
- N(omega)-(L-Arginino)succinate <=> L-arginine + Fumarate in the cytosol. Argininosuccinate Lyase (EC 4.3.2.1), encoded by argH or KAU_RS0101465.
- L-aspartate + ATP + L-glutamine + H2O => AMP + L-asparagine + L-glutamate + H+ + Diphosphate in the cytosol. Asparagine Synthase (Glutamine-Hydrolysing) (EC 6.3.5.4), no gene assigned.
- L-asparagine + H2O => L-aspartate + Ammonium in the cytosol. L-Asparagine Amidohydrolase / Cyanoamino Acid Metabolism / Nitrogen Metabolism Ec:3.5.1.1 Ec:3.5.1.38, encoded by I6L88_RS00645 or KAU_RS0108130.
- 2-Oxoglutarate + L-aspartate <=> L-glutamate + Oxaloacetate in the cytosol. Aspartate Transaminase (EC 2.6.1.1), encoded by KAU_RS0103680 or KAU_RS0102895 or WP_019320057.1 or KAU_RS0105930.